28116.0 (lanl/friendlyNets): Arginine and proline metabolism
Organism: Bacteroides ovatus
17 reactions and 17 genes.
The model file names no subsystems; reactions are grouped by the subsystem or pathway that their identifiers have in BiGG, VMH, KEGG or MetaCyc, so a group may be only a fragment of its pathway.

reaction | equation | compartment | EC | gene rule | PMID
ATP:L-glutamate 5-phosphotransferase | L-Glutamate + ATP → L-Glutamyl 5-phosphate + ADP | cytosol | 2.7.2.11 | QRQ55271.1 | -
L-glutamate-5-semialdehyde:NADP+ 5-oxidoreductase (phosphorylating) | NADPH + H+ + L-Glutamyl 5-phosphate → L-Glutamate5-semialdehyde + NADP + Phosphate | cytosol | 1.2.1.41 | QRQ55268.1 | -
L-glutamate 5-semialdehyde dehydratase (spontaneous) | L-Glutamate5-semialdehyde → H2O + H+ + 1-Pyrroline-5-carboxylate | cytosol | - | - | -
L-Proline:NADP+ 5-oxidoreductase | NADP + L-Proline ⇌ 1-Pyrroline-5-carboxylate + NADPH + 2 H+ | cytosol | 1.5.1.2 | QRQ58732.1 or QRQ55312.1 | -
L-Proline:NAD+ 5-oxidoreductase | NAD + L-Proline ⇌ NADH + 2 H+ + 1-Pyrroline-5-carboxylate | cytosol | 1.5.1.2 | QRQ58732.1 or QRQ55312.1 | -
L-Ornithine:2-oxo-acid aminotransferase | L-Glutamate + L-Glutamate5-semialdehyde → 2-Oxoglutarate + Ornithine | cytosol | 2.6.1.13 | - | -
Carbamoyl-phosphate:L-ornithine carbamoyltransferase | Ornithine + Carbamoylphosphate → Phosphate + H+ + Citrulline | cytosol | 2.1.3.3 | - | -
Acetyl-CoA:L-glutamate N-acetyltransferase | Acetyl-CoA + L-Glutamate → N-Acetyl-L-glutamate + CoA + H+ | cytosol | 2.3.1.1 | QRQ58049.1 or QRQ56947.1 or QRQ57399.1 or QRQ56294.1 | -
carbamoyl-phosphate:N2-succinyl-L-ornithine carbamoyltransferase | Carbamoylphosphate + N2-Succinyl-L-ornithine + H+ → N-Succinyl-L-citrulline + Phosphate | cytosol | 2.1.3.11 | QRQ55267.1 | -
4-Guanidinobutanamide amidohydrolase | 4-Guanidinobutanamide + H2O → 4-Guanidinobutanoate + NH3 | cytosol | 3.5.1.4 | QRQ57059.1 | -
L-arginine carboxy-lyase (agmatine-forming) | L-Arginine + H+ → Agmatine + CO2 | cytosol | 4.1.1.19 | QRQ55009.1 | -
Agmatine iminohydrolase | H2O + Agmatine → NH3 + N-Carbamoylputrescine | cytosol | 3.5.3.12 | QRQ57058.1 or QRQ58089.1 | -
N-Carbamoylputrescine amidohydrolase | N-Carbamoylputrescine + H2O + 2 H+ → CO2 + NH3 + Putrescine | cytosol | 3.5.1.53 | QRQ57059.1 | -
carboxyspermidine:NADP+ oxidoreductase | NADPH + H+ + Putrescine + L-Aspartate4-semialdehyde ⇌ H2O + NADP + (2S)-2-amino-5-[(3-aminopropyl)amino]pentanoate | cytosol | 1.5.1.-, 1.5.1.43 | QRQ56178.1 | -
carboxyspermidine carboxy-lyase (spermidine-forming) | (2S)-2-amino-5-[(3-aminopropyl)amino]pentanoate + H+ → CO2 + Spermidine | cytosol | 4.1.1.-, 4.1.1.96 | QRQ57241.1 | -
L-Arginine amidinohydrolase | H2O + L-Arginine → Ornithine + Urea | cytosol | 3.5.3.1 | QRQ56986.1 | -
N-acetyl-L-glutamate-5-semialdehyde:NADP+ 5-oxidoreductase (phosphrylating) | n-acetylglutamyl-phosphate + NADPH + H+ → 2-Acetamido-5-oxopentanoate + NADP + Phosphate | cytosol | 1.2.1.38 | QRQ55314.1 | -